16bestgem Ectocarpus sp6 SP, a genome-scale metabolic model of Ectocarpus: subsystems with one or two reactions (part 9 of 11)

nitrate reduction IX (dissimilatory)
1. glycerol-3-phosphate dehydrogenase (quinone)
   a menaquinone + sn-glycerol 3-phosphate → a menaquinol + glycerone phosphate  (cytosol)
   Genes: (Ecto_sp6_S_contig25_7758_1) or (Ecto_sp6_S_contig8_17155_1) or (Ecto_sp6_S_contig8_17161_1) or (Ecto_sp6_S_contig6_14675_1) or (Ecto_sp6_S_contig25_7769_1)

glycerol-3-phosphate to hydrogen peroxide electron transport
1. glycerol-3-phosphate dehydrogenase (quinone)
   a menaquinone + sn-glycerol 3-phosphate → a menaquinol + glycerone phosphate  (cytosol)
   Genes: (Ecto_sp6_S_contig25_7758_1) or (Ecto_sp6_S_contig8_17155_1) or (Ecto_sp6_S_contig8_17161_1) or (Ecto_sp6_S_contig6_14675_1) or (Ecto_sp6_S_contig25_7769_1)

nitrate reduction I (denitrification)
1. nitrite reductase (NO-forming)
   nitrite + a reduced cytochrome c551 + 2 H+ ⇌ an oxidized cytochrome c551 + nitric oxide + H2O  (extracellular)
   Genes: (Ecto_sp6_S_contig170_4986_1) or (Ecto_sp6_S_contig89_17921_1) or (Ecto_sp6_S_contig170_4987_1) or (Ecto_sp6_S_contig2_5983_1)

starch degradation I
1. RXN-15909
   a linear malto-oligosaccharide + H2O → β-maltose  (cytosol)
   Genes: (Ecto_sp6_S_contig52_13747_1) or (Ecto_sp6_S_contig13_2833_1)
2. alpha-D-Glucoside glucohydrolase
   maltose + H2O → 2 D-glucopyranose  (cytosol)
   Genes: (Ecto_sp6_S_contig117_1804_1) or (Ecto_sp6_S_contig14_3442_1) or (Ecto_sp6_S_contig82_17473_1)

stigma estolide biosynthesis
1. RXN-16121
   1-[18-hydroxyoeoyl]-2-[18-hydroxy-lioleoyl]-sn-glycerol 3-phosphate + H2O → 1-[18-hydroxyoeoyl]-2-[18-hydroxy-linoleoyl]-sn-glycerol + phosphate  (cytosol)
   Genes: (Ecto_sp6_S_contig12_2113_1) or (Ecto_sp6_S_contig76_16675_1) or (Ecto_sp6_S_contig22_6775_1) or (Ecto_sp6_S_contig101_801_1) or (Ecto_sp6_S_contig18_5250_1) or (Ecto_sp6_S_contig37_10711_1) or (Ecto_sp6_S_contig83_17544_1) or (Ecto_sp6_S_contig101_801_1 and Ecto_sp6_S_contig22_6775_1)

sulfide oxidation III (to sulfite)
1. RXN-16574
   S-sulfinatoglutathione + H2O → glutathione + sulfite + H+  (cytosol)

sulfur oxidation I (aerobic)
1. RXN-16574
   S-sulfinatoglutathione + H2O → glutathione + sulfite + H+  (cytosol)

protein N-glycosylation (Haloferax volcanii)
1. RXN-16602
   ω-saturated C55 dolichol phosphate + GDP-α-D-mannose → β-D-mannosyl-(C55 ω-saturated dolichyl phosphate) + GDP  (cytosol)
   Genes: (Ecto_sp6_S_contig9_18052_1) or (Ecto_sp6_S_contig39_11062_1) or (Ecto_sp6_S_contig34_10112_1)

L-cysteine biosynthesis II (tRNA-dependent)
1. RXN-16637
   H2O + an L-cysteinyl-[tRNACys] → L-cysteine + a tRNACys + H+  (cytosol)
   Genes: (Ecto_sp6_S_contig99_18864_1) or (Ecto_sp6_S_contig37_10769_1) or (Ecto_sp6_S_contig17_4783_1) or (Ecto_sp6_S_contig16_4399_1) or (Ecto_sp6_S_contig99_18838_1) or (Ecto_sp6_S_contig37_10798_1 and Ecto_sp6_S_contig213_6688_1) or (Ecto_sp6_S_contig58_14348_1)

tRNA-uridine 2-thiolation (mammalian mitochondria)
1. RXN-16821
   a [3-mercaptopyruvate sulfurtransferase]-S-sulfanyl-L-cysteine + a 5-taurinomethyluridine in tRNA + ATP + a reduced two electron carrier → a 5-taurinomethyl-2-thiouridine in tRNA + a [3-mercaptopyruvate sulfurtransferase]-L-cysteine + AMP + diphosphate + an oxidized electron carrier + H+  (cytosol)
   Genes: (Ecto_sp6_S_contig13_2766_1) or (Ecto_sp6_S_contig80_17263_1) or (Ecto_sp6_S_contig13_2766_1 and Ecto_sp6_S_contig80_17263_1)

geraniol biosynthesis (cytosol)
1. RXN-17104
   geranyl diphosphate + H2O → geranyl monophosphate + phosphate + H+  (cytosol)
   Genes: Ecto_sp6_S_contig36_10563_1

chlorophyll a degradation I
1. RXN-17253
   epoxypheophorbide a + H2O → red chlorophyll catabolite  (cytosol)

chlorophyll a degradation II
1. RXN-17253
   epoxypheophorbide a + H2O → red chlorophyll catabolite  (cytosol)

bacteriochlorophyll b biosynthesis
1. RXN-17480
   bacteriochlorophyllide b + geranylgeranyl diphosphate + H+ → geranylgeranyl bacteriochlorophyllide b + diphosphate  (cytosol)
   Genes: Ecto_sp6_S_contig45_12469_1

phycoviolobilin biosynthesis
1. RXN-17523
   protoheme + 3 dioxygen + 6 a reduced ferredoxin [iron-sulfur] cluster + 8 H+ → (Z,Z)-biliverdin-IX α + Fe2+ + carbon monoxide + 6 an oxidized ferredoxin [iron-sulfur] cluster + 3 H2O  (cytosol)
   Genes: Ecto_sp6_S_contig32_9743_1

heme degradation II
1. RXN-17523
   protoheme + 3 dioxygen + 6 a reduced ferredoxin [iron-sulfur] cluster + 8 H+ → (Z,Z)-biliverdin-IX α + Fe2+ + carbon monoxide + 6 an oxidized ferredoxin [iron-sulfur] cluster + 3 H2O  (cytosol)
   Genes: Ecto_sp6_S_contig32_9743_1

phycocyanobilin biosynthesis
1. RXN-17523
   protoheme + 3 dioxygen + 6 a reduced ferredoxin [iron-sulfur] cluster + 8 H+ → (Z,Z)-biliverdin-IX α + Fe2+ + carbon monoxide + 6 an oxidized ferredoxin [iron-sulfur] cluster + 3 H2O  (cytosol)
   Genes: Ecto_sp6_S_contig32_9743_1

phycoerythrobilin biosynthesis II
1. RXN-17523
   protoheme + 3 dioxygen + 6 a reduced ferredoxin [iron-sulfur] cluster + 8 H+ → (Z,Z)-biliverdin-IX α + Fe2+ + carbon monoxide + 6 an oxidized ferredoxin [iron-sulfur] cluster + 3 H2O  (cytosol)
   Genes: Ecto_sp6_S_contig32_9743_1

acetone degradation I (to methylglyoxal)
1. RXN-17626
   1,1-dihydroxypropan-2-one → methylglyoxal + H2O  (cytosol)

glyphosate degradation II
1. RXN-17951
   glyphosate + dioxygen + H2O → (aminomethyl)phosphonate + glyoxylate + hydrogen peroxide  (cytosol)
   Genes: Ecto_sp6_S_contig45_12428_1

lupulone and humulone biosynthesis
1. RXN-18446
   ATP + 3-methylbutanoate + CoA → diphosphate + AMP + 3-methylbutanoyl-CoA  (cytosol)
   Genes: (Ecto_sp6_S_contig125_2419_1) or (Ecto_sp6_S_contig18_5257_1) or (Ecto_sp6_S_contig51_13534_1)

colupulone and cohumulone biosynthesis
1. RXN-18447
   ATP + isobutanoate + CoA → AMP + isobutanoyl-CoA + diphosphate  (cytosol)
   Genes: (Ecto_sp6_S_contig125_2419_1) or (Ecto_sp6_S_contig18_5257_1) or (Ecto_sp6_S_contig51_13534_1)

adlupulone and adhumulone biosynthesis
1. RXN-18448
   ATP + 2-methylbutanoate + CoA → diphosphate + AMP + (2S)-2-methylbutanoyl-CoA  (cytosol)
   Genes: (Ecto_sp6_S_contig125_2419_1) or (Ecto_sp6_S_contig18_5257_1) or (Ecto_sp6_S_contig51_13534_1)

nitrate reduction X (dissimilatory, periplasmic)
1. ubiquinol-cytochrome-c reductase
   a ubiquinol [cytosol] + 2 an oxidized [NapC protein] [extracellular] → a ubiquinone [cytosol] + 2 H+ [extracellular] + 2 a reduced [NapC protein] [extracellular]
   Genes: (Ecto_sp6_S_contig16_4495_1) or (Ecto_sp6_S_contig63_15253_1) or (Ecto_sp6_S_contig37_10719_1) or (Ecto_sp6_S_contig7_16180_1) or (Ecto_sp6_S_contig323_9819_1) or (Ecto_sp6_S_contig65_15387_1) or (Ecto_sp6_S_contig37_10715_1) or (Ecto_sp6_S_contig46_12592_1) or (Ecto_sp6_S_contig44_12357_1 and Ecto_sp6_S_contig44_12356_1)
2. sn-glycerol 3-phosphate:ubiquinone oxidoreductase
   a ubiquinone + sn-glycerol 3-phosphate → a ubiquinol + glycerone phosphate  (cytosol)
   Genes: (Ecto_sp6_S_contig8_17161_1) or (Ecto_sp6_S_contig25_7758_1) or (Ecto_sp6_S_contig6_14675_1) or (Ecto_sp6_S_contig8_17155_1) or (Ecto_sp6_S_contig25_7769_1)

D-erythronate degradation II
1. RXN-18591
   D-erythronate + NAD+ → 2-dehydro-D-erythronate + NADH + H+  (cytosol)
   Genes: Ecto_sp6_S_contig35_10472_1 and Ecto_sp6_S_contig35_10473_1

formate to nitrite electron transfer
1. ubiquinol-cytochrome-c reductase
   a menaquinol [cytosol] + 2 an oxidized [NrfB protein] [extracellular] → a menaquinone [cytosol] + 2 a reduced [NrfB protein] [extracellular] + 2 H+ [extracellular]
   Genes: (Ecto_sp6_S_contig7_16180_1) or (Ecto_sp6_S_contig16_4495_1) or (Ecto_sp6_S_contig37_10719_1) or (Ecto_sp6_S_contig63_15253_1) or (Ecto_sp6_S_contig37_10715_1) or (Ecto_sp6_S_contig65_15387_1) or (Ecto_sp6_S_contig46_12592_1) or (Ecto_sp6_S_contig44_12357_1 and Ecto_sp6_S_contig44_12356_1) or (Ecto_sp6_S_contig323_9819_1)

protein SAMPylation and SAMP-mediated thiolation
1. RXN-18693
   a thiocarboxylated [SAMP] C-terminal glycine + a uridine34 in tRNA + ATP + H2O → a [SAMP] C-terminal glycine + a 2-thiouridine34 in tRNA + AMP + diphosphate + 2 H+  (cytosol)
   Genes: (Ecto_sp6_S_contig13_2766_1) or (Ecto_sp6_S_contig80_17263_1)
2. RXN-18694
   cyclic pyranopterin phosphate + 2 a thiocarboxylated [SAMP] C-terminal glycine + H2O → 2 a [SAMP] C-terminal glycine + molybdopterin + 4 H+  (cytosol)
   Genes: (Ecto_sp6_S_contig76_16692_1) or (Ecto_sp6_S_contig26_7870_1)

protein NEDDylation
1. RXN-18740
   an [E2 NEDD8-conjugating enzyme]-S-[NEDD8-protein]-yl-L-cysteine + a [cullin]-L-lysine → an [E2 NEDD8-conjugating enzyme]-L-cysteine + a [cullin]-N6-[NEDD8-protein]-yl-L-lysine + H+  (cytosol)
   Genes: (Ecto_sp6_S_contig4_11667_1) or (Ecto_sp6_S_contig104_949_1) or (Ecto_sp6_S_contig104_946_1) or (Ecto_sp6_S_contig104_946_1 and Ecto_sp6_S_contig104_949_1)
2. NEDD8 activating enzyme
   an [E1 NEDD8-activating enzyme]-L-cysteine + a [NEDD8] C-terminal glycine + ATP → an [E1 NEDD8-activating enzyme]-S-[NEDD8 protein]-yl-L-cysteine + AMP + diphosphate  (cytosol)
   Genes: (Ecto_sp6_S_contig48_12860_1 and Ecto_sp6_S_contig48_12859_1) or (Ecto_sp6_S_contig48_12860_1) or (Ecto_sp6_S_contig48_12859_1) or (Ecto_sp6_S_contig116_1768_1)

thiosulfate oxidation III (multienzyme complex)
1. RXN-18798
   a [SoxY protein]-S-disulfanyl-L-cysteine + 3 H2O + 6 an oxidized c-type cytochrome → a [SoxY protein]-S-sulfosulfanyl-L-cysteine + 6 a reduced c-type cytochrome + 6 H+  (cytosol)
   Genes: (Ecto_sp6_S_contig1_51_1) or (Ecto_sp6_S_contig33_10014_1)

firefly bioluminescence
1. Hydroquinone:oxygen oxidoreductase
   2 hydroquinone + dioxygen → 2 1,4-benzoquinone + 2 H2O  (cytosol)
   Genes: (Ecto_sp6_S_contig22_6848_1) or (Ecto_sp6_S_contig152_4244_1)

flexixanthin biosynthesis
1. RXN-19178
   3,4-didehydrorhodopin → myxocoxanthin  (cytosol)
   Genes: Ecto_sp6_S_contig35_10401_1

adenosylcobalamin salvage from cobalamin
1. RXN-19334
   2 cob(II)alamin-[corrinoid adenosyltranferase] + a [reduced flavoprotein] → 2 H+ + 2 cob(I)alamin-[corrinoid adenosyltranferase] + an [oxidized flavoprotein]  (cytosol)
2. RXN-19341
   2 cob(I)alamin + an [oxidized flavoprotein] + 2 H+ → 2 cob(II)alamin + a [reduced flavoprotein]  (cytosol)

adenosylcobinamide-GDP salvage from cobinamide I
1. RXN-19338
   a [reduced flavoprotein] + 2 [corrinoid adenosyltranferase]-cob(II)inamide → an [oxidized flavoprotein] + 2 H+ + 2 [corrinoid adenosyltranferase]-cob(I)inamide  (cytosol)

adenosylcobinamideGDP salvage from cobinamide II
1. RXN-19338
   a [reduced flavoprotein] + 2 [corrinoid adenosyltranferase]-cob(II)inamide → an [oxidized flavoprotein] + 2 H+ + 2 [corrinoid adenosyltranferase]-cob(I)inamide  (cytosol)

ricinoleate biosynthesis
1. RXN-19426
   a 1-acyl,2-oleoyl-sn-glycerol + CDP-choline → a 1-acyl-2-oleoyl-sn-glycero-3-phosphocholine + CMP + H+  (cytosol)
   Genes: (Ecto_sp6_S_contig31_9432_1) or (Ecto_sp6_S_contig139_3379_1 and Ecto_sp6_S_contig159_4363_1) or (Ecto_sp6_S_contig53_13843_1) or (Ecto_sp6_S_contig4_11368_1)

petrobactin biosynthesis
1. holo-[acyl-carrier-protein] synthase
   an apo-[aryl-carrier protein] + CoA → adenosine 3',5'-bisphosphate + a holo-[aryl-carrier protein] + H+  (cytosol)
   Genes: (Ecto_sp6_S_contig33_9928_1) or (Ecto_sp6_S_contig61_14908_1)

S-(6-hydroxy-4-methylhexan-4-yl)-L-cysteinylglycine degradation
1. RXN-19544
   S-(6-hydroxy-4-methylhexan-4-yl)-L-cysteine + H2O → 3-methyl-3-sulfanylhexan-1-ol + pyruvate + ammonium  (cytosol)
   Genes: (Ecto_sp6_S_contig4_11586_1) or (Ecto_sp6_S_contig129_2626_1) or (Ecto_sp6_S_contig90_18344_1) or (Ecto_sp6_S_contig14_3429_1) or (Ecto_sp6_S_contig4_11456_1) or (Ecto_sp6_S_contig12_2012_1)

ophthalmate biosynthesis
1. RXN-20400
   L-glutamate + (S)-2-aminobutanoate + ATP → γ-L-glutamyl-(S)-2-aminobutanoate + ADP + phosphate + H+  (cytosol)
   Genes: (Ecto_sp6_S_contig159_4365_1 and Ecto_sp6_S_contig36_10615_1) or (Ecto_sp6_S_contig159_4365_1 and Ecto_sp6_S_contig36_10615_1 and Ecto_sp6_S_contig1_181_1) or (Ecto_sp6_S_contig1_181_1)
2. RXN-20401
   glycine + γ-L-glutamyl-(S)-2-aminobutanoate + ATP → ophthalmate + ADP + phosphate + H+  (cytosol)
   Genes: (Ecto_sp6_S_contig24_7364_1) or (Ecto_sp6_S_contig6_14751_1)

cellulose degradation II (fungi)
1. 1,4-(1,3,1,4)-beta-D-glucan 4-glucanohydrolase
   cellulose + H2O → 2 a cellodextrin  (cytosol)
   Genes: (Ecto_sp6_S_contig18_5257_1) or (Ecto_sp6_S_contig20_6128_1) or (Ecto_sp6_S_contig37_10792_1 and Ecto_sp6_S_contig213_6692_1) or (Ecto_sp6_S_contig59_14479_1) or (Ecto_sp6_S_contig133_3063_1) or (Ecto_sp6_S_contig162_4680_1 and Ecto_sp6_S_contig133_3063_1) or (Ecto_sp6_S_contig18_5250_1) or (Ecto_sp6_S_contig57_14298_1) or (Ecto_sp6_S_contig120_2232_1) or (Ecto_sp6_S_contig133_3042_1)

bryostatin biosynthesis
1. RXN-20481
   malonyl-CoA + a holo [BryU acyl-carrier protein] → CoA + a malonyl-[BryU acyl-carrier protein]  (cytosol)
   Genes: Ecto_sp6_S_contig6_14686_1
2. RXN-20482
   malonyl-CoA + a holo [BryP acyl-carrier protein] → a malonyl-[BryP acyl-carrier protein] + CoA  (cytosol)
   Genes: Ecto_sp6_S_contig6_14686_1

pederin biosynthesis
1. RXN-20490
   malonyl-CoA + a holo [PedD acyl-carrier protein] → CoA + a malonyl-[PedD acyl-carrier protein]  (cytosol)
   Genes: Ecto_sp6_S_contig6_14686_1
2. RXN-20498
   malonyl-CoA + a holo [PedN acyl-carrier protein] → CoA + a malonyl[PedN acyl-carrier protein]  (cytosol)
   Genes: Ecto_sp6_S_contig6_14686_1

ceramide degradation by alpha-oxidation
1. RXN-20504
   a (2'R)-2'-hydroxy-phytoceramide + H2O → a phytosphingosine + a (2R)-2-hydroxy even numbered straight chain 2,3,4-saturated fatty acid  (cytosol)
   Genes: Ecto_sp6_S_contig54_13982_1

lipid IVA biosynthesis (P. putida)
1. RXN-20784
   lipid A disaccharide (P. putida) + ATP → lipid IVA (P. putida) + ADP + H+  (cytosol)
   Genes: Ecto_sp6_S_contig51_13605_1

fructosyllysine and glucosyllysine metabolism
1. RXN-20900
   keto-D-fructose + L-lysine → N6-(D-glucosyl)-L-lysine + H2O  (cytosol)

arsenite methylation (bacterial)
1. RXN-21019
   arsenous acid + 3 glutathione → arsenic triglutathione + 3 H2O  (cytosol)

chlorophyll a2 biosynthesis
1. RXN-21286
   chlorophyllide a2 + phytyl diphosphate + H+ ⇌ chlorophyll a2 + diphosphate  (cytosol)
   Genes: Ecto_sp6_S_contig45_12469_1

chlorophyll b2 biosynthesis
1. RXN-21291
   chlorophyllide b2 + phytyl diphosphate + 2 H+ → chlorophyll b2 + diphosphate  (cytosol)
   Genes: (Ecto_sp6_S_contig45_12469_1) or (Ecto_sp6_S_contig4_11454_1)

L-ascorbate degradation V
1. L-Dehydroascorbate lactonohydrolase
   dehydroascorbate + H2O → 2,3-didehydro-L-gulonate  (cytosol)

bis(guanylyl molybdopterin) cofactor sulfurylation
1. IscS
   L-cysteine + a [bis(guanylyl molybdopterin) cofactor chaperone]-L-cysteine → L-alanine + a [bis(guanylyl molybdopterin) cofactor chaperone]-S-sulfanyl-L-cysteine  (cytosol)
   Genes: (Ecto_sp6_S_contig5_13367_1 and Ecto_sp6_S_contig2_5828_1) or (Ecto_sp6_S_contig40_11680_1) or (Ecto_sp6_S_contig7_16052_1) or (Ecto_sp6_S_contig47_12748_1) or (Ecto_sp6_S_contig5_13367_1) or (Ecto_sp6_S_contig2_5828_1) or (Ecto_sp6_S_contig16_4381_1)

cyanophycin metabolism
1. RXN-21711
   N-β-aspartyl-L-arginine + H2O → L-aspartate + L-arginine  (cytosol)
   Genes: Ecto_sp6_S_contig3_9115_1

acrylate degradation II
1. RXN-21753
   CoA + acrylate + ATP → acryloyl-CoA + diphosphate + AMP  (cytosol)
   Genes: Ecto_sp6_S_contig122_2313_1

valproate beta-oxidation
1. RXN-21765
   valproyl-CoA + an oxidized electron-transfer flavoprotein + H+ → (2E)-2-propylpent-2-enoyl-CoA + a reduced electron-transfer flavoprotein  (cytosol)
   Genes: Ecto_sp6_S_contig21_6574_1

mitochondrial L-carnitine shuttle
1. RXN-21778
   an O-(long-chain-acyl)-L-carnitine + CoA → a long-chain fatty acyl-CoA + L-carnitine  (cytosol)
   Genes: (Ecto_sp6_S_contig14_3447_1) or (Ecto_sp6_S_contig74_16560_1) or (Ecto_sp6_S_contig23_7200_1) or (Ecto_sp6_S_contig8_17192_1)
2. RXN-9918
   a long-chain fatty acyl-CoA + L-carnitine → an O-(long-chain-acyl)-L-carnitine + CoA  (cytosol)
   Genes: (Ecto_sp6_S_contig14_3447_1) or (Ecto_sp6_S_contig74_16560_1) or (Ecto_sp6_S_contig23_7200_1) or (Ecto_sp6_S_contig8_17192_1)

Salmonella enterica serotype O:13 O antigen biosynthesis
1. RXN-21887
   UDP-α-D-galactose + α-D-GalNAc-(1→3)-α-D-GlcNAc-PP-Und → β-D-Gal-(1→3)-α-D-GalNAc-(1→3)-α-D-GlcNAc-PP-Und + H+ + UDP  (cytosol)
   Genes: (Ecto_sp6_S_contig32_9766_1 and Ecto_sp6_S_contig32_9771_1 and Ecto_sp6_S_contig45_12485_1 and Ecto_sp6_S_contig32_9765_1 and Ecto_sp6_S_contig34_10150_1) or (Ecto_sp6_S_contig45_12485_1) or (Ecto_sp6_S_contig25_7769_1) or (Ecto_sp6_S_contig39_11086_1) or (Ecto_sp6_S_contig32_9771_1) or (Ecto_sp6_S_contig32_9766_1) or (Ecto_sp6_S_contig34_10150_1) or (Ecto_sp6_S_contig32_9765_1) or (Ecto_sp6_S_contig32_9756_1) or (Ecto_sp6_S_contig90_18330_1 and Ecto_sp6_S_contig3_8913_1) or (Ecto_sp6_S_contig32_9766_1 and Ecto_sp6_S_contig32_9765_1 and Ecto_sp6_S_contig34_10150_1)

11-oxyandrogens biosynthesis
1. RXN-21989
   17β-hydroxyandrost-5-en-3-one → testosterone  (cytosol)
   Genes: (Ecto_sp6_S_contig59_14482_1) or (Ecto_sp6_S_contig2_5890_1)
2. 5-androstene-3,17-dione delta5-delta4-isomerase
   androst-5-ene-3,17-dione → androstenedione  (cytosol)
   Genes: (Ecto_sp6_S_contig59_14482_1) or (Ecto_sp6_S_contig2_5890_1)

lipid IVA biosynthesis (P. gingivalis)
1. RXN-22238
   lipid A disaccharide (P. gingivalis) + ATP → lipid IVA (P. gingivalis) + ADP + H+  (cytosol)
   Genes: Ecto_sp6_S_contig51_13605_1

lipid A-core biosynthesis (P. gingivalis)
1. RXN-22257
   3 GDP-α-D-mannose + P. gingivalis α-D-mannosyl-[allosaminyl]-phosphoglycerol-lipid A (penta-acylated) → P. gingivalis (α-D-mannosyl)4-[allosaminyl]-phosphoglycerol-lipid A (penta-acylated) + 3 GDP + 3 H+  (cytosol)
   Genes: Ecto_sp6_S_contig22_6876_1
2. RXN-22259
   4 GDP-α-D-mannose + P. gingivalis uncapped core I-lipid A (penta-acylated) → P. gingivalis capped core I-lipid A (penta-acylated) + 4 GDP + 4 H+  (cytosol)
   Genes: Ecto_sp6_S_contig22_6876_1

lipid IVA biosynthesis (generic)
1. RXN-22485
   a lipid A disaccharide + ATP → a lipid IVA + ADP + H+  (cytosol)
   Genes: Ecto_sp6_S_contig51_13605_1

dZTP biosynthesis
1. RXN-22497
   2-amino-2'-deoxy-N6-[(2S)-succino]adenylate → dZMP + fumarate  (cytosol)
   Genes: (Ecto_sp6_S_contig129_2601_1) or (Ecto_sp6_S_contig100_740_1) or (Ecto_sp6_S_contig100_738_1)
2. RXN-22498
   ATP + dZMP → dZDP + ADP  (cytosol)
   Genes: (Ecto_sp6_S_contig9_18171_1 and Ecto_sp6_S_contig81_17382_1) or (Ecto_sp6_S_contig27_8165_1) or (Ecto_sp6_S_contig9_18171_1) or (Ecto_sp6_S_contig81_17382_1)

S-(2-succinyl)-L-cysteine degradation
1. RXN-22606
   L-cysteine + fumarate → S-(2-succinyl)-L-cysteine  (cytosol)

(3R)-N-[(2S)-1-hydroxy-6-[(3R)-3-isocyanobutanamido]hexan-2-yl]-3-isocyanobutanamide biosynthesis
1. medium-chain fatty acid-CoA ligase
   crotonate + a soluble [acyl-carrier protein] + ATP → a crotonyl-[acp] + AMP + diphosphate  (cytosol)
   Genes: Ecto_sp6_S_contig46_12697_1
2. medium-chain fatty acid-CoA ligase
   (3R)-3-isocyanylbutanoate + a soluble [acyl-carrier protein] + ATP → a (3R)-3-isocyanylbutanoyl-[acp] + AMP + diphosphate  (cytosol)
   Genes: Ecto_sp6_S_contig46_12697_1

tRNA-uridine 2-thiolation and selenation (bacteria)
1. RXN-22700
   L-cysteine + a [TusA]-L-cysteine → L-alanine + a [TusA sulfur-carrier protein]-S-sulfanyl-L-cysteine  (cytosol)
   Genes: (Ecto_sp6_S_contig5_13367_1 and Ecto_sp6_S_contig2_5828_1) or (Ecto_sp6_S_contig40_11680_1) or (Ecto_sp6_S_contig47_12748_1) or (Ecto_sp6_S_contig7_16052_1) or (Ecto_sp6_S_contig5_13367_1) or (Ecto_sp6_S_contig2_5828_1) or (Ecto_sp6_S_contig16_4381_1)
2. RXN0-2023
   a uridine34 in tRNA + a [tRNA-uridine 2-sulfurtransferase]-S-sulfanyl-L-cysteine + ATP + a reduced two electron carrier → a 2-thiouridine34 in tRNA + a [tRNA-uridine 2-sulfurtransferase]-L-cysteine + AMP + diphosphate + an oxidized electron carrier + H+  (cytosol)
   Genes: (Ecto_sp6_S_contig13_2766_1) or (Ecto_sp6_S_contig80_17263_1)

protocatechuate degradation I (meta-cleavage pathway)
1. 4-Hydroxy-4-carboxymethyl-2-oxoglutarate pyruvate-lyase
   2-hydroxy-4-oxobutane-1,2,4-tricarboxylate ⇌ pyruvate + oxaloacetate  (cytosol)
   Genes: Ecto_sp6_S_contig73_16423_1 and Ecto_sp6_S_contig171_5006_1

gallate degradation II
1. 4-Hydroxy-4-carboxymethyl-2-oxoglutarate pyruvate-lyase
   2-hydroxy-4-oxobutane-1,2,4-tricarboxylate ⇌ pyruvate + oxaloacetate  (cytosol)
   Genes: Ecto_sp6_S_contig73_16423_1 and Ecto_sp6_S_contig171_5006_1

methylgallate degradation
1. 4-Hydroxy-4-carboxymethyl-2-oxoglutarate pyruvate-lyase
   2-hydroxy-4-oxobutane-1,2,4-tricarboxylate ⇌ pyruvate + oxaloacetate  (cytosol)
   Genes: Ecto_sp6_S_contig73_16423_1 and Ecto_sp6_S_contig171_5006_1

gallate degradation I
1. 4-Hydroxy-4-carboxymethyl-2-oxoglutarate pyruvate-lyase
   2-hydroxy-4-oxobutane-1,2,4-tricarboxylate ⇌ pyruvate + oxaloacetate  (cytosol)
   Genes: Ecto_sp6_S_contig73_16423_1 and Ecto_sp6_S_contig171_5006_1

propanoyl-CoA degradation II
1. 3-Oxopropanoate:NAD+ oxidoreductase (decarboxylating,
   3-oxopropanoate + CoA + NAD+ → acetyl-CoA + CO2 + NADH  (cytosol)
   Genes: (Ecto_sp6_S_contig74_16497_1) or (Ecto_sp6_S_contig34_10106_1) or (Ecto_sp6_S_contig119_1922_1) or (Ecto_sp6_S_contig372_10826_1)
2. rxn02261
   3-hydroxypropanoyl-CoA + H2O → 3-hydroxypropanoate + CoA + H+  (cytosol)
   Genes: (Ecto_sp6_S_contig17_4875_1) or (Ecto_sp6_S_contig85_17662_1)

beta-alanine degradation I
1. 3-Oxopropanoate:NAD+ oxidoreductase (decarboxylating,
   3-oxopropanoate + CoA + NAD+ → acetyl-CoA + CO2 + NADH  (cytosol)
   Genes: (Ecto_sp6_S_contig74_16497_1) or (Ecto_sp6_S_contig34_10106_1) or (Ecto_sp6_S_contig119_1922_1) or (Ecto_sp6_S_contig372_10826_1)

beta-alanine degradation II
1. 3-Oxopropanoate:NAD+ oxidoreductase (decarboxylating,
   3-oxopropanoate + CoA + NAD+ → acetyl-CoA + CO2 + NADH  (cytosol)
   Genes: (Ecto_sp6_S_contig74_16497_1) or (Ecto_sp6_S_contig34_10106_1) or (Ecto_sp6_S_contig119_1922_1) or (Ecto_sp6_S_contig372_10826_1)

isoflavonoid biosynthesis I
1. flavanone lyase (decyclizing)
   isoliquiritigenin → (2S)-liquiritigenin  (cytosol)
   Genes: (Ecto_sp6_S_contig172_5015_1) or (Ecto_sp6_S_contig31_9422_1) or (Ecto_sp6_S_contig33_9972_1) or (Ecto_sp6_S_contig33_9973_1) or (Ecto_sp6_S_contig33_9971_1) or (Ecto_sp6_S_contig33_9973_1 and Ecto_sp6_S_contig33_9972_1)

echinatin biosynthesis
1. flavanone lyase (decyclizing)
   isoliquiritigenin → (2S)-liquiritigenin  (cytosol)
   Genes: (Ecto_sp6_S_contig172_5015_1) or (Ecto_sp6_S_contig31_9422_1) or (Ecto_sp6_S_contig33_9972_1) or (Ecto_sp6_S_contig33_9973_1) or (Ecto_sp6_S_contig33_9971_1) or (Ecto_sp6_S_contig33_9973_1 and Ecto_sp6_S_contig33_9972_1)

canavanine degradation
1. RXN-34
   L-canavanine + H2O → H+ + L-canaline + urea  (cytosol)
   Genes: (Ecto_sp6_S_contig28_8476_1 and Ecto_sp6_S_contig1_408_1) or (Ecto_sp6_S_contig87_17801_1) or (Ecto_sp6_S_contig27_8173_1) or (Ecto_sp6_S_contig33_9960_1 and Ecto_sp6_S_contig33_9961_1) or (Ecto_sp6_S_contig108_1123_1) or (Ecto_sp6_S_contig9_18312_1) or (Ecto_sp6_S_contig42_12091_1)

ammonia oxidation III
1. RXN-3482
   pyruvate + hydroxylamine → pyruvic oxime + H2O  (cytosol)

glutamate removal from folates
1. Folatepolyglutamate(n)
   a tetrahydrofolate + H2O → L-glutamate + 5,6,7,8-tetrahydrofolate  (cytosol)
   Genes: Ecto_sp6_S_contig50_13467_1

alkane oxidation
1. RXN-4444
   a long-chain fatty alcohol + dioxygen → a long-chain fatty aldehyde + hydrogen peroxide  (cytosol)
   Genes: (Ecto_sp6_S_contig14_3663_1 and Ecto_sp6_S_contig121_2305_1 and Ecto_sp6_S_contig128_2583_1) or (Ecto_sp6_S_contig22_6764_1) or (Ecto_sp6_S_contig14_3663_1) or (Ecto_sp6_S_contig121_2305_1 and Ecto_sp6_S_contig128_2583_1)

bacteriochlorophyll c biosynthesis
1. chlorophyllide-a:NADP+ oxidoreductase
   chlorophyllide a2 + NADPH + H+ → chlorophyllide a + NADP+  (cytosol)
   Genes: Ecto_sp6_S_contig10_631_1

bacteriochlorophyll a biosynthesis
1. chlorophyllide-a:NADP+ oxidoreductase
   chlorophyllide a2 + NADPH + H+ → chlorophyllide a + NADP+  (cytosol)
   Genes: Ecto_sp6_S_contig10_631_1
2. RXN-8788
   bacteriochlorophyllide a + geranylgeranyl diphosphate + H+ → geranylgeranyl bacteriochlorophyllide a + diphosphate  (cytosol)
   Genes: Ecto_sp6_S_contig45_12469_1

bacteriochlorophyll d biosynthesis
1. chlorophyllide-a:NADP+ oxidoreductase
   chlorophyllide a2 + NADPH + H+ → chlorophyllide a + NADP+  (cytosol)
   Genes: Ecto_sp6_S_contig10_631_1

bacteriochlorophyll e biosynthesis
1. chlorophyllide-a:NADP+ oxidoreductase
   chlorophyllide a2 + NADPH + H+ → chlorophyllide a + NADP+  (cytosol)
   Genes: Ecto_sp6_S_contig10_631_1

chlorophyll a biosynthesis I
1. chlorophyllide-a:NADP+ oxidoreductase
   chlorophyllide a2 + NADPH + H+ → chlorophyllide a + NADP+  (cytosol)
   Genes: Ecto_sp6_S_contig10_631_1
2. chlorophyllide-a:phytyl-diphosphate phytyltransferase
   chlorophyllide a + phytyl diphosphate + H+ ⇌ chlorophyll a + diphosphate  (cytosol)
   Genes: Ecto_sp6_S_contig45_12469_1

chlorophyll a biosynthesis II
1. chlorophyllide-a:NADP+ oxidoreductase
   chlorophyllide a2 + NADPH + H+ → chlorophyllide a + NADP+  (cytosol)
   Genes: Ecto_sp6_S_contig10_631_1
2. RXN-7663
   H+ + chlorophyllide a + geranylgeranyl diphosphate → geranylgeranyl chlorophyll a + diphosphate  (cytosol)
   Genes: (Ecto_sp6_S_contig45_12469_1) or (Ecto_sp6_S_contig4_11454_1)

phosphatidylcholine resynthesis via glycerophosphocholine
1. diacylglycerol cholinephosphotransferase
   a 1,2-diacyl-sn-glycerol + CDP-choline ⇌ a phosphatidylcholine + CMP + H+  (cytosol)
   Genes: (Ecto_sp6_S_contig139_3379_1 and Ecto_sp6_S_contig159_4363_1) or (Ecto_sp6_S_contig31_9432_1) or (Ecto_sp6_S_contig53_13843_1) or (Ecto_sp6_S_contig4_11368_1) or (Ecto_sp6_S_contig146_3839_1)

diacylglycerol biosynthesis (PUFA enrichment in oilseed)
1. diacylglycerol cholinephosphotransferase
   a 1,2-diacyl-sn-glycerol + CDP-choline ⇌ a phosphatidylcholine + CMP + H+  (cytosol)
   Genes: (Ecto_sp6_S_contig139_3379_1 and Ecto_sp6_S_contig159_4363_1) or (Ecto_sp6_S_contig31_9432_1) or (Ecto_sp6_S_contig53_13843_1) or (Ecto_sp6_S_contig4_11368_1) or (Ecto_sp6_S_contig146_3839_1)

NAD salvage pathway III (to nicotinamide riboside)
1. Nicotinamide ribonucleotide phosphohydrolase
   β-nicotinamide D-ribonucleotide + H2O → 1-(β-D ribofuranosyl)nicotinamide + phosphate  (cytosol)
   Genes: (Ecto_sp6_S_contig160_4624_1) or (Ecto_sp6_S_contig4_11446_1) or (Ecto_sp6_S_contig21_6543_1) or (Ecto_sp6_S_contig146_3845_1) or (Ecto_sp6_S_contig170_4979_1 and Ecto_sp6_S_contig12_2180_1) or (Ecto_sp6_S_contig36_10554_1) or (Ecto_sp6_S_contig20_6248_1)

acrylate degradation
1. rxn02261
   3-hydroxypropanoyl-CoA + H2O → 3-hydroxypropanoate + CoA + H+  (cytosol)
   Genes: (Ecto_sp6_S_contig17_4875_1) or (Ecto_sp6_S_contig85_17662_1)
2. 3-Oxopropanoate:NAD+ oxidoreductase (decarboxylating,
   3-oxopropanoate + CoA + NAD(P)+ → acetyl-CoA + CO2 + NAD(P)H  (cytosol)
   Genes: (Ecto_sp6_S_contig74_16497_1) or (Ecto_sp6_S_contig34_10106_1) or (Ecto_sp6_S_contig119_1922_1) or (Ecto_sp6_S_contig372_10826_1)

putrescine degradation IV
1. rxn05118
   4-aminobutanal ⇌ 1-pyrroline + H2O  (cytosol)

L-asparagine degradation II
1. 2-Oxosuccinamate amidohydrolase
   2-oxosuccinamate + H2O → oxaloacetate + ammonium  (cytosol)
   Genes: (Ecto_sp6_S_contig76_16750_1) or (Ecto_sp6_S_contig55_14102_1) or (Ecto_sp6_S_contig16_4468_1) or (Ecto_sp6_S_contig46_12611_1)

volatile benzenoid biosynthesis I (ester formation)
1. benzoyl-CoA:benzyl alcohol O-benzoyltransferase
   benzoyl-CoA + benzyl alcohol → benzylbenzoate + CoA  (cytosol)
   Genes: Ecto_sp6_S_contig9_18238_1

volatile esters biosynthesis (during fruit ripening)
1. benzoyl-CoA:benzyl alcohol O-benzoyltransferase
   benzoyl-CoA + benzyl alcohol → benzylbenzoate + CoA  (cytosol)
   Genes: Ecto_sp6_S_contig9_18238_1

salicortin biosynthesis
1. benzoyl-CoA:benzyl alcohol O-benzoyltransferase
   benzoyl-CoA + benzyl alcohol → benzylbenzoate + CoA  (cytosol)
   Genes: Ecto_sp6_S_contig9_18238_1

benzoate biosynthesis I (CoA-dependent, beta-oxidative)
1. benzoyl-CoA:benzyl alcohol O-benzoyltransferase
   benzoyl-CoA + benzyl alcohol → benzylbenzoate + CoA  (cytosol)
   Genes: Ecto_sp6_S_contig9_18238_1

abscisic acid biosynthesis
1. 9-cis-epoxycarotenoid dioxygenase
   9'-cis-neoxanthin + dioxygen → 2-cis,4-trans-xanthoxin + (3S,5R,6R)-3,5-dihydroxy-6,7-didehydro-5,6-dihydro-12'-apo-β-caroten-12'-al  (cytosol)
   Genes: (Ecto_sp6_S_contig16_4563_1 and Ecto_sp6_S_contig63_15167_1 and Ecto_sp6_S_contig16_4562_1) or (Ecto_sp6_S_contig63_15167_1) or (Ecto_sp6_S_contig16_4563_1) or (Ecto_sp6_S_contig16_4562_1) or (Ecto_sp6_S_contig16_4563_1 and Ecto_sp6_S_contig16_4562_1)

brassinolide biosynthesis II
1. 3-oxosteroid Delta5-Delta4-isomerase
   campesterol → campest-4-en-3β-ol  (cytosol)
   Genes: (Ecto_sp6_S_contig59_14482_1) or (Ecto_sp6_S_contig2_5890_1)

brassinolide biosynthesis I
1. 3-oxosteroid Delta5-Delta4-isomerase
   campesterol → campest-4-en-3β-ol  (cytosol)
   Genes: (Ecto_sp6_S_contig59_14482_1) or (Ecto_sp6_S_contig2_5890_1)

sterculate biosynthesis
1. RXN-7421
   S-adenosyl-L-methionine + a [phospholipid]-oleate → a [phospholipid]-9,10-methyleneoctadecanoate + S-adenosyl-L-homocysteine + H+  (cytosol)
   Genes: Ecto_sp6_S_contig93_18474_1

trehalose biosynthesis II
1. RXN-761
   ADP-α-D-glucose + D-glucopyranose 6-phosphate → α,α-trehalose 6-phosphate + ADP + H+  (cytosol)
   Genes: (Ecto_sp6_S_contig2_5809_1) or (Ecto_sp6_S_contig17_4793_1) or (Ecto_sp6_S_contig167_4745_1 and Ecto_sp6_S_contig152_4248_1) or (Ecto_sp6_S_contig16_4592_1) or (Ecto_sp6_S_contig8_17241_1) or (Ecto_sp6_S_contig2_5808_1)
2. Trehalose-6-phosphate phosphohydrolase
   α,α-trehalose 6-phosphate + H2O → α,α-trehalose + phosphate  (cytosol)
   Genes: (Ecto_sp6_S_contig17_4793_1) or (Ecto_sp6_S_contig8_17241_1) or (Ecto_sp6_S_contig49_13005_1) or (Ecto_sp6_S_contig2_5809_1) or (Ecto_sp6_S_contig28_8441_1) or (Ecto_sp6_S_contig6_14616_1) or (Ecto_sp6_S_contig16_4437_1) or (Ecto_sp6_S_contig167_4745_1 and Ecto_sp6_S_contig152_4248_1) or (Ecto_sp6_S_contig49_13007_1) or (Ecto_sp6_S_contig16_4592_1) or (Ecto_sp6_S_contig2_5808_1) or (Ecto_sp6_S_contig28_8441_1 and Ecto_sp6_S_contig8_17241_1) or (Ecto_sp6_S_contig49_13003_1) or (Ecto_sp6_S_contig152_4248_1) or (Ecto_sp6_S_contig49_13006_1) or (Ecto_sp6_S_contig167_4745_1) or (Ecto_sp6_S_contig7_16119_1 and Ecto_sp6_S_contig45_12522_1 and Ecto_sp6_S_contig7_16120_1)

pinobanksin biosynthesis
1. flavanone lyase (decyclizing)
   pinocembrin chalcone → H+ + (2S)-pinocembrin  (cytosol)
   Genes: (Ecto_sp6_S_contig172_5015_1) or (Ecto_sp6_S_contig31_9422_1) or (Ecto_sp6_S_contig33_9972_1) or (Ecto_sp6_S_contig33_9973_1) or (Ecto_sp6_S_contig33_9971_1) or (Ecto_sp6_S_contig33_9973_1 and Ecto_sp6_S_contig33_9972_1)

chlorophyll cycle
1. RXN-7674
   chlorophyllide b + phytyl diphosphate + 2 H+ → chlorophyll b + diphosphate  (cytosol)
   Genes: Ecto_sp6_S_contig45_12469_1
2. chlorophyllide-a:phytyl-diphosphate phytyltransferase
   chlorophyllide a + phytyl diphosphate + H+ ⇌ chlorophyll a + diphosphate  (cytosol)
   Genes: Ecto_sp6_S_contig45_12469_1

phytol salvage pathway
1. CTP:phytol O-phosphotransferase
   phytol + CTP → H+ + phytyl monophosphate + CDP  (cytosol)
   Genes: Ecto_sp6_S_contig309_9355_1 and Ecto_sp6_S_contig83_17521_1

L-ascorbate biosynthesis II (L-gulose pathway)
1. rxn07487
   GDP-α-D-mannose → GDP-β-L-gulose  (cytosol)
   Genes: (Ecto_sp6_S_contig33_9940_1) or (Ecto_sp6_S_contig68_15741_1)

GDP-L-galactose biosynthesis
1. GDPmannose 3,5-epimerase
   GDP-α-D-mannose → GDP-β-L-galactose  (cytosol)
   Genes: (Ecto_sp6_S_contig33_9940_1) or (Ecto_sp6_S_contig68_15741_1)

VTC2 cycle
1. GDPmannose 3,5-epimerase
   GDP-α-D-mannose → GDP-β-L-galactose  (cytosol)
   Genes: (Ecto_sp6_S_contig33_9940_1) or (Ecto_sp6_S_contig68_15741_1)
2. RXN4FS-12
   GDP-β-L-galactose + α-D-mannose 1-phosphate → GDP-α-D-mannose + β-L-galactose 1-phosphate  (cytosol)
   Genes: (Ecto_sp6_S_contig10_414_1 and Ecto_sp6_S_contig10_415_1 and Ecto_sp6_S_contig72_16421_1) or (Ecto_sp6_S_contig10_415_1 and Ecto_sp6_S_contig72_16421_1) or (Ecto_sp6_S_contig10_414_1)

extended VTC2 cycle
1. GDPmannose 3,5-epimerase
   GDP-α-D-mannose → GDP-β-L-galactose  (cytosol)
   Genes: (Ecto_sp6_S_contig33_9940_1) or (Ecto_sp6_S_contig68_15741_1)
2. RXN4FS-13
   GDP-β-L-galactose + α-D-glucopyranose 1-phosphate → GDP-α-D-glucose + β-L-galactose 1-phosphate  (cytosol)
   Genes: (Ecto_sp6_S_contig10_415_1 and Ecto_sp6_S_contig72_16421_1) or (Ecto_sp6_S_contig10_414_1 and Ecto_sp6_S_contig10_415_1 and Ecto_sp6_S_contig72_16421_1) or (Ecto_sp6_S_contig10_414_1)

acyl-[acyl-carrier protein] thioesterase pathway
1. myristoyl-[acyl-carrier-protein] hydrolase
   a fatty acyl-[acyl-carrier protein] + H2O → a fatty acid + a soluble [acyl-carrier protein] + H+  (cytosol)
   Genes: (Ecto_sp6_S_contig78_16844_1) or (Ecto_sp6_S_contig19_5505_1) or (Ecto_sp6_S_contig78_16844_1 and Ecto_sp6_S_contig43_12242_1) or (Ecto_sp6_S_contig43_12242_1)

long-chain fatty acid activation
1. Palmitate:CoA ligase (AMP-forming)
   a long-chain fatty acid + CoA + ATP → a long-chain fatty acyl-CoA + diphosphate + AMP  (cytosol)
   Genes: (Ecto_sp6_S_contig3_9106_1 and Ecto_sp6_S_contig394_11199_1 and Ecto_sp6_S_contig394_11198_1 and Ecto_sp6_S_contig50_13461_1 and Ecto_sp6_S_contig79_16927_1 and Ecto_sp6_S_contig70_16190_1 and Ecto_sp6_S_contig22_6859_1 and Ecto_sp6_S_contig2_5907_1 and Ecto_sp6_S_contig2_5906_1) or (Ecto_sp6_S_contig22_6790_1) or (Ecto_sp6_S_contig35_10490_1) or (Ecto_sp6_S_contig5_13269_1) or (Ecto_sp6_S_contig5_13265_1) or (Ecto_sp6_S_contig46_12697_1) or (Ecto_sp6_S_contig49_12998_1) or (Ecto_sp6_S_contig19_5563_1) or (Ecto_sp6_S_contig5_13268_1 and Ecto_sp6_S_contig5_13265_1 and Ecto_sp6_S_contig5_13269_1) or (Ecto_sp6_S_contig7_16180_1) or (Ecto_sp6_S_contig5_13268_1) or (Ecto_sp6_S_contig5_13265_1 and Ecto_sp6_S_contig5_13269_1) or (Ecto_sp6_S_contig27_8135_1) or (Ecto_sp6_S_contig128_2542_1) or (Ecto_sp6_S_contig29_8551_1)

alkane biosynthesis II
1. Palmitate:CoA ligase (AMP-forming)
   a long-chain fatty acid + CoA + ATP → a long-chain fatty acyl-CoA + diphosphate + AMP  (cytosol)
   Genes: (Ecto_sp6_S_contig3_9106_1 and Ecto_sp6_S_contig394_11199_1 and Ecto_sp6_S_contig394_11198_1 and Ecto_sp6_S_contig50_13461_1 and Ecto_sp6_S_contig79_16927_1 and Ecto_sp6_S_contig70_16190_1 and Ecto_sp6_S_contig22_6859_1 and Ecto_sp6_S_contig2_5907_1 and Ecto_sp6_S_contig2_5906_1) or (Ecto_sp6_S_contig22_6790_1) or (Ecto_sp6_S_contig35_10490_1) or (Ecto_sp6_S_contig5_13269_1) or (Ecto_sp6_S_contig5_13265_1) or (Ecto_sp6_S_contig46_12697_1) or (Ecto_sp6_S_contig49_12998_1) or (Ecto_sp6_S_contig19_5563_1) or (Ecto_sp6_S_contig5_13268_1 and Ecto_sp6_S_contig5_13265_1 and Ecto_sp6_S_contig5_13269_1) or (Ecto_sp6_S_contig7_16180_1) or (Ecto_sp6_S_contig5_13268_1) or (Ecto_sp6_S_contig5_13265_1 and Ecto_sp6_S_contig5_13269_1) or (Ecto_sp6_S_contig27_8135_1) or (Ecto_sp6_S_contig128_2542_1) or (Ecto_sp6_S_contig29_8551_1)

capsanthin and capsorubin biosynthesis
1. violaxanthin-capsorubin isomerase (ketone-forming)
   violaxanthin → capsorubin  (cytosol)
   Genes: (Ecto_sp6_S_contig22_6912_1) or (Ecto_sp6_S_contig35_10401_1)
2. antheraxanthin-capsanthin isomerase (ketone-forming)
   antheraxanthin → capsanthin  (cytosol)
   Genes: (Ecto_sp6_S_contig22_6912_1) or (Ecto_sp6_S_contig35_10401_1)

lactucaxanthin biosynthesis
1. rxn07631
   δ-carotene → ε-carotene  (cytosol)
   Genes: Ecto_sp6_S_contig35_10401_1